blankName (saracardoso/Metabolic_Models): Aminoacyl-tRNA biosynthesis
Organism: Homo sapiens
20 reactions and 20 genes.

1. MAR05130, EC 6.1.1.1
   ATP + tRNA(tyr) + tyrosine → AMP + L-tyrosyl-tRNA(tyr) + PPi  (cytosol)
   Genes: YARS1
   KEGG R02918; MetaNetX MNXR105001

2. MAR05131, EC 6.1.1.7
   alanine + ATP + tRNA(ala) → AMP + L-alanyl-tRNA(ala) + PPi  (cytosol)
   Genes: AARS1
   KEGG R03038; MetaNetX MNXR107903

3. MAR05132, EC 6.1.1.19
   arginine + ATP + tRNA(arg) → AMP + L-arginyl-tRNA(arg) + PPi  (cytosol)
   Genes: RARS1
   KEGG R03646; MetaNetX MNXR95950

4. MAR05133, EC 6.1.1.22
   asparagine + ATP + tRNA(asn) → AMP + L-asparaginyl-tRNA(asn) + PPi  (cytosol)
   Genes: NARS1
   KEGG R03648; MetaNetX MNXR96064

5. MAR05134, EC 6.1.1.12
   aspartate + ATP + tRNA(asp) → AMP + L-aspartyl-tRNA(asp) + PPi  (cytosol)
   Genes: DARS1
   KEGG R05577; MetaNetX MNXR96101

6. MAR05135, EC 6.1.1.16
   ATP + cysteine + tRNA(cys) → AMP + L-cysteinyl-tRNA(cys) + PPi  (cytosol)
   Genes: CARS1
   KEGG R03650; MetaNetX MNXR97018

7. MAR05136, EC 6.1.1.18
   ATP + glutamine + tRNA(gln) → AMP + L-glutaminyl-tRNA(gln) + PPi  (cytosol)
   Genes: QARS1
   KEGG R03652; MetaNetX MNXR100257

8. MAR05137, EC 6.1.1.17
   ATP + glutamate + tRNA(glu) → AMP + L-glutamyl-tRNA(glu) + PPi  (cytosol)
   Genes: EPRS1
   KEGG R05578; MetaNetX MNXR100295

9. MAR05138, EC 6.1.1.14
   ATP + glycine + tRNA(gly) → AMP + glycyl-tRNA(gly) + PPi  (cytosol)
   Genes: GARS1
   Rhea 16014, 16013; KEGG R03654; MetaNetX MNXR100365

10. MAR05139, EC 6.1.1.21
   ATP + histidine + tRNA(his) → AMP + L-histidyl-tRNA(his) + PPi  (cytosol)
   Genes: HARS1
   KEGG R03655; MetaNetX MNXR100643

11. MAR05140, EC 6.1.1.5
   ATP + isoleucine + tRNA(ile) → AMP + L-isoleucyl-tRNA(ile) + PPi  (cytosol)
   Genes: IARS1
   KEGG R03656; MetaNetX MNXR100820

12. MAR05141, EC 6.1.1.4
   ATP + leucine + tRNA(leu) → AMP + L-leucyl-tRNA(leu) + PPi  (cytosol)
   Genes: LARS1
   KEGG R03657; MetaNetX MNXR101053

13. MAR05142, EC 6.1.1.6
   ATP + lysine + tRNA(lys) → AMP + L-lysyl-tRNA(lys) + PPi  (cytosol)
   Genes: KARS1
   KEGG R03658; MetaNetX MNXR101264

14. MAR05143, EC 6.1.1.10
   ATP + methionine + tRNA(met) → AMP + L-methionyl-tRNA(met) + PPi  (cytosol)
   Genes: MARS1
   KEGG R03659; MetaNetX MNXR101488

15. MAR05145, EC 6.1.1.20
   ATP + phenylalanine + tRNA(phe) → AMP + L-phenylalanyl-tRNA(phe) + PPi  (cytosol)
   Genes: FARSB and FARSA
   KEGG R03660; MetaNetX MNXR102634

16. MAR05146, EC 6.1.1.15
   ATP + proline + tRNA(pro) → AMP + L-prolyl-tRNA(pro) + PPi  (cytosol)
   Genes: EPRS1
   KEGG R03661; MetaNetX MNXR103208

17. MAR05147, EC 6.1.1.11
   ATP + serine + tRNA(ser) → AMP + L-seryl-tRNA(ser) + PPi  (cytosol)
   Genes: SARS1
   KEGG R03662; MetaNetX MNXR104350

18. MAR05148, EC 6.1.1.3
   ATP + threonine + tRNA(thr) → AMP + L-threonyl-tRNA(thr) + PPi  (cytosol)
   Genes: TARS1
   KEGG R03663; MetaNetX MNXR104848

19. MAR05149, EC 6.1.1.2
   ATP + tRNA(trp) + tryptophan → AMP + L-tryptophanyl-tRNA(trp) + PPi  (cytosol)
   Genes: WARS1
   KEGG R03664; MetaNetX MNXR104948

20. MAR05150, EC 6.1.1.9
   ATP + tRNA(val) + valine → AMP + L-valyl-tRNA(val) + PPi  (cytosol)
   Genes: VARS1
   KEGG R03665; MetaNetX MNXR105186

Genes: YARS1, AARS1, RARS1, NARS1, DARS1, CARS1, QARS1, EPRS1, GARS1, HARS1, IARS1, LARS1, KARS1, MARS1, FARSB, FARSA, SARS1, TARS1, WARS1, VARS1